NL_bin_26_pep (JianfengLiu1/Biohydrogen_GEMs_iMeta): Pyruvate metabolism
Organism: an organism or community that the file does not name
8 reactions and 6 genes.
The model file names no subsystems; reactions are grouped by the subsystem or pathway that their identifiers have in BiGG, VMH, KEGG or MetaCyc, so a group may be only a fragment of its pathway.

reaction | equation | compartment | EC | gene rule | PMID
ACKr: Acetate kinase | Acetate + ATP <-> Acetyl phosphate + ADP | cytosol | 2.7.2.1, 2.7.2.15 | NL_bin_26_GM001093 | -
PTAr: Phosphotransacetylase | Acetyl-CoA + Phosphate <-> Acetyl phosphate + CoA | cytosol | 2.3.1.8 | NL_bin_26_GM000550 | -
ACS: Acetyl-CoA synthetase | Acetate + ATP + CoA -> Acetyl-CoA + AMP + Diphosphate | cytosol | 6.2.1.1 | NL_bin_26_GM001822 | -
ALCD22_L: Alcohol dehydrogenase (L-lactaldehyde) | L-Lactaldehyde + NAD+ <-> H+ + Methylglyoxal + NADH | cytosol | 1.1.1.21, 1.1.1.6, 1.1.1.78 | - | -
LacR: Lactate racemase | L-Lactate <-> D-Lactate | cytosol | 5.1.2.1 | NL_bin_26_GM000260 | -
NAabcO: Sodium transport out via ABC system | ATP [cytosol] + H2O [cytosol] + Sodium [cytosol] -> ADP [cytosol] + H+ [cytosol] + Sodium [extracellular space] + Phosphate [cytosol] | several | 3.6.3.15, 3.6.3.7 | NL_bin_26_GM001360 | -
OAADC: Oxaloacetate decarboxylase | H+ + Oxaloacetate -> CO2 + Pyruvate | cytosol | 1.1.1.38, 1.1.1.40, 4.1.1.3 | NL_bin_26_GM001033 | -
OAADCS: Oxaloacetate decarboxylase sodium pump | H+ [cytosol] + 2 Sodium [cytosol] + Oxaloacetate [cytosol] -> CO2 [cytosol] + 2 Sodium [periplasm] + Pyruvate [cytosol] | several | - | NL_bin_26_GM001033 | -

Genes: NL_bin_26_GM001093, NL_bin_26_GM001822, NL_bin_26_GM000260, NL_bin_26_GM001360, NL_bin_26_GM001033, NL_bin_26_GM000550